Published model iVM679: Nucleotide interconversion
Organism: an organism that the file does not name
1 reaction.
The model file names no subsystems; reactions are grouped by the subsystem or pathway that their identifiers have in BiGG, VMH, KEGG or MetaCyc, so a group may be only a fragment of its pathway.

1. thymidylate synthase  (Flavin-dependent), EC 2.1.1.45
   dump + fmnh2 + mlthf => dtmp + fmn + thf  (cytoplasm)